Biosynthesis of amino acids - Aureliella helgolandensis
KEGG pathway ahel01230
Organism: Aureliella helgolandensis (Prokaryotes > Bacteria > Planctomycetota > Aureliella)
Projected from a reference pathway through KEGG orthologs, so not all of it need apply to this organism.
Class: Pathway map

## Valine/isoleucine biosynthesis, pyruvate => valine / 2-oxobutanoate => isoleucine (module M00019, complete in this genome)
(1) Pyruvate => (S)-2-Acetolactate. (S)-2-Acetolactate + CO2 <=> 2 Pyruvate (R00226, EC 2.2.1.6). Catalysed by acetolactate synthase I/II/III large subunit: ilvB1 (Q31a_26780); acetolactate synthase I/III small subunit: ilvH (Q31a_44820).
(2) (S)-2-Acetolactate <=> 3-Hydroxy-3-methyl-2-oxobutanoic acid (R05071, EC 1.1.1.86). Catalysed by ketol-acid reductoisomerase: ilvC (Q31a_44830).
(3) 3-Hydroxy-3-methyl-2-oxobutanoic acid => (R)-2,3-Dihydroxy-3-methylbutanoate. (R)-2,3-Dihydroxy-3-methylbutanoate + NADP+ <=> 3-Hydroxy-3-methyl-2-oxobutanoic acid + NADPH + H+ (R04440, EC 1.1.1.86). Catalysed by ketol-acid reductoisomerase: ilvC.
  Alternative to steps 2-3: (S)-2-Acetolactate => (R)-2,3-Dihydroxy-3-methylbutanoate. (R)-2,3-Dihydroxy-3-methylbutanoate + NADP+ <=> (S)-2-Acetolactate + NADPH + H+ (R04439, EC 1.1.1.86). Catalysed by ketol-acid reductoisomerase: ilvC.
(4) (R)-2,3-Dihydroxy-3-methylbutanoate => 3-Methyl-2-oxobutanoic acid. (R)-2,3-Dihydroxy-3-methylbutanoate <=> 3-Methyl-2-oxobutanoic acid + H2O (R04441, EC 4.2.1.9). Catalysed by dihydroxy-acid dehydratase: ilvD_2 (Q31a_15870).
(5) 3-Methyl-2-oxobutanoic acid <=> L-Valine. L-Valine + 2-Oxoglutarate <=> 3-Methyl-2-oxobutanoic acid + L-Glutamate (R01214, EC 2.6.1.42). Catalysed by branched-chain amino acid aminotransferase: ilvE_1 (Q31a_03240), ilvE_2 (Q31a_45390).
(6) New starting compound: 2-Oxobutanoate => (S)-2-Aceto-2-hydroxybutanoate. Pyruvate + 2-Oxobutanoate <=> (S)-2-Aceto-2-hydroxybutanoate + CO2 (R08648, EC 2.2.1.6). Catalysed by acetolactate synthase I/II/III large subunit: ilvB1; acetolactate synthase I/III small subunit: ilvH.
(7) (S)-2-Aceto-2-hydroxybutanoate <=> (R)-3-Hydroxy-3-methyl-2-oxopentanoate (R05069, EC 1.1.1.86). Catalysed by ketol-acid reductoisomerase: ilvC.
(8) (R)-3-Hydroxy-3-methyl-2-oxopentanoate => (R)-2,3-Dihydroxy-3-methylpentanoate. (R)-2,3-Dihydroxy-3-methylpentanoate + NADP+ <=> (R)-3-Hydroxy-3-methyl-2-oxopentanoate + NADPH + H+ (R05068, EC 1.1.1.86). Catalysed by ketol-acid reductoisomerase: ilvC.
(9) (R)-2,3-Dihydroxy-3-methylpentanoate => (S)-3-Methyl-2-oxopentanoic acid. (R)-2,3-Dihydroxy-3-methylpentanoate <=> (S)-3-Methyl-2-oxopentanoic acid + H2O (R05070, EC 4.2.1.9). Catalysed by dihydroxy-acid dehydratase: ilvD_2.
(10) (S)-3-Methyl-2-oxopentanoic acid <=> L-Isoleucine. L-Isoleucine + 2-Oxoglutarate <=> (S)-3-Methyl-2-oxopentanoic acid + L-Glutamate (R02199, EC 2.6.1.42). Catalysed by branched-chain amino acid aminotransferase: ilvE_1, ilvE_2.

## Lysine biosynthesis, DAP aminotransferase pathway, aspartate => lysine (module M00527, complete in this genome)
(1) L-Aspartate => 4-Phospho-L-aspartate. ATP + L-Aspartate <=> ADP + 4-Phospho-L-aspartate (R00480, EC 2.7.2.4). Catalysed by aspartate kinase: lysC (Q31a_26560).
(2) 4-Phospho-L-aspartate => L-Aspartate 4-semialdehyde. L-Aspartate 4-semialdehyde + Orthophosphate + NADP+ <=> 4-Phospho-L-aspartate + NADPH + H+ (R02291, EC 1.2.1.11). Catalysed by aspartate-semialdehyde dehydrogenase: asd (Q31a_56810).
(3) L-Aspartate 4-semialdehyde => (2S,4S)-4-Hydroxy-2,3,4,5-tetrahydrodipicolinate. L-Aspartate 4-semialdehyde + Pyruvate <=> (2S,4S)-4-Hydroxy-2,3,4,5-tetrahydrodipicolinate + H2O (R10147, EC 4.3.3.7). Catalysed by 4-hydroxy-tetrahydrodipicolinate synthase: dapA_3 (Q31a_54020).
(4) (2S,4S)-4-Hydroxy-2,3,4,5-tetrahydrodipicolinate => 2,3,4,5-Tetrahydrodipicolinate. 2,3,4,5-Tetrahydrodipicolinate + NAD+ + H2O <=> (2S,4S)-4-Hydroxy-2,3,4,5-tetrahydrodipicolinate + NADH + H+ (R04198, EC 1.17.1.8). Catalysed by 4-hydroxy-tetrahydrodipicolinate reductase: dapB (Q31a_61150). Alternatively: 2,3,4,5-Tetrahydrodipicolinate + NADP+ + H2O <=> (2S,4S)-4-Hydroxy-2,3,4,5-tetrahydrodipicolinate + NADPH + H+ (R04199, EC 1.17.1.8). Catalysed by 4-hydroxy-tetrahydrodipicolinate reductase: dapB.
(5) 2,3,4,5-Tetrahydrodipicolinate => LL-2,6-Diaminoheptanedioate. LL-2,6-Diaminoheptanedioate + 2-Oxoglutarate <=> 2,3,4,5-Tetrahydrodipicolinate + L-Glutamate + H2O (R07613, EC 2.6.1.83). Catalysed by LL-diaminopimelate aminotransferase: dapL (Q31a_19910).
(6) LL-2,6-Diaminoheptanedioate <=> meso-2,6-Diaminoheptanedioate (R02735, EC 5.1.1.7). Catalysed by diaminopimelate epimerase: dapF (Q31a_53710).
(7) meso-2,6-Diaminoheptanedioate => L-Lysine. meso-2,6-Diaminoheptanedioate <=> L-Lysine + CO2 (R00451, EC 4.1.1.20). Catalysed by diaminopimelate decarboxylase: lysA_1 (Q31a_19230), lysA_2 (Q31a_21280).

## Shikimate pathway, phosphoenolpyruvate + erythrose-4P => chorismate (module M00022, complete in this genome)
(1) Phosphoenolpyruvate + D-Erythrose 4-phosphate => 2-Dehydro-3-deoxy-D-arabino-heptonate 7-phosphate. Phosphoenolpyruvate + D-Erythrose 4-phosphate + H2O <=> 2-Dehydro-3-deoxy-D-arabino-heptonate 7-phosphate + Orthophosphate (R01826, EC 2.5.1.54). Catalysed by 3-deoxy-7-phosphoheptulonate synthase: aroH_1 (Q31a_14570); 3-deoxy-7-phosphoheptulonate synthase: aroF (Q31a_64100).
(2) 2-Dehydro-3-deoxy-D-arabino-heptonate 7-phosphate => 3-Dehydroquinate. 2-Dehydro-3-deoxy-D-arabino-heptonate 7-phosphate <=> 3-Dehydroquinate + Orthophosphate (R03083, EC 4.2.3.4). Catalysed by 3-dehydroquinate synthase: aroB_1 (Q31a_04290), aroB_2 (Q31a_46800).
(3) 3-Dehydroquinate => 3-Dehydroshikimate. 3-Dehydroquinate <=> 3-Dehydroshikimate + H2O (R03084, EC 4.2.1.10). Catalysed by 3-dehydroquinate dehydratase / shikimate dehydrogenase: aroE (Q31a_17670).
(4) 3-Dehydroshikimate => Shikimate. Shikimate + NADP+ <=> 3-Dehydroshikimate + NADPH + H+ (R02413, EC 1.1.1.25). Catalysed by 3-dehydroquinate dehydratase / shikimate dehydrogenase: aroE.
(5) Shikimate => Shikimate 3-phosphate. ATP + Shikimate <=> ADP + Shikimate 3-phosphate (R02412, EC 2.7.1.71). Catalysed by shikimate kinase: aroL (Q31a_07290).
(6) Shikimate 3-phosphate => 5-O-(1-Carboxyvinyl)-3-phosphoshikimate. Phosphoenolpyruvate + Shikimate 3-phosphate <=> Orthophosphate + 5-O-(1-Carboxyvinyl)-3-phosphoshikimate (R03460, EC 2.5.1.19). Catalysed by 3-phosphoshikimate 1-carboxyvinyltransferase: aroA (Q31a_53950).
(7) 5-O-(1-Carboxyvinyl)-3-phosphoshikimate => Chorismate. 5-O-(1-Carboxyvinyl)-3-phosphoshikimate <=> Chorismate + Orthophosphate (R01714, EC 4.2.3.5). Catalysed by chorismate synthase: aroC (Q31a_55310).

## Tryptophan biosynthesis, chorismate => tryptophan (module M00023, complete in this genome)
(1) Chorismate => Anthranilate. Chorismate + Ammonia <=> Anthranilate + Pyruvate + H2O (R00985, EC 4.1.3.27). Catalysed by anthranilate synthase component I: trpE (Q31a_04620); anthranilate synthase component II: trpG (Q31a_17660). Alternatively: Chorismate + L-Glutamine <=> Anthranilate + Pyruvate + L-Glutamate (R00986, EC 4.1.3.27). Catalysed by anthranilate synthase component I: trpE; anthranilate synthase component II: trpG.
(2) Anthranilate => N-(5-Phospho-D-ribosyl)anthranilate. N-(5-Phospho-D-ribosyl)anthranilate + Diphosphate <=> Anthranilate + 5-Phospho-alpha-D-ribose 1-diphosphate (R01073, EC 2.4.2.18). Catalysed by anthranilate phosphoribosyltransferase: trpD (Q31a_33530).
(3) N-(5-Phospho-D-ribosyl)anthranilate <=> 1-(2-Carboxyphenylamino)-1-deoxy-D-ribulose 5-phosphate (R03509, EC 5.3.1.24). Catalysed by phosphoribosylanthranilate isomerase: trpF (Q31a_22820).
(4) 1-(2-Carboxyphenylamino)-1-deoxy-D-ribulose 5-phosphate => Indoleglycerol phosphate. 1-(2-Carboxyphenylamino)-1-deoxy-D-ribulose 5-phosphate <=> Indoleglycerol phosphate + CO2 + H2O (R03508, EC 4.1.1.48). Catalysed by indole-3-glycerol phosphate synthase: trpC (Q31a_21920).
(5) Indoleglycerol phosphate => L-Tryptophan. L-Serine + Indoleglycerol phosphate <=> L-Tryptophan + D-Glyceraldehyde 3-phosphate + H2O (R02722, EC 4.2.1.20). Catalysed by tryptophan synthase alpha chain: trpA (Q31a_61380); tryptophan synthase beta chain: trpB (Q31a_61390).

## Ornithine biosynthesis, glutamate => ornithine (module M00028, complete in this genome)
(1) L-Glutamate => N-Acetyl-L-glutamate. Acetyl-CoA + L-Glutamate <=> CoA + N-Acetyl-L-glutamate (R00259, EC 2.3.1.1). Catalysed by amino-acid N-acetyltransferase: argA (Q31a_08900); glutamate N-acetyltransferase / amino-acid N-acetyltransferase: argJ (Q31a_00440).
(2) N-Acetyl-L-glutamate => N-Acetyl-L-glutamate 5-phosphate. ATP + N-Acetyl-L-glutamate <=> ADP + N-Acetyl-L-glutamate 5-phosphate (R02649, EC 2.7.2.8). Catalysed by acetylglutamate kinase: argB (Q31a_27550).
(3) N-Acetyl-L-glutamate 5-phosphate => N-Acetyl-L-glutamate 5-semialdehyde. N-Acetyl-L-glutamate 5-semialdehyde + Orthophosphate + NADP+ <=> N-Acetyl-L-glutamate 5-phosphate + NADPH + H+ (R03443, EC 1.2.1.38). Catalysed by N-acetyl-gamma-glutamyl-phosphate reductase: argC (Q31a_00450).
(4) N-Acetyl-L-glutamate 5-semialdehyde => N-Acetylornithine. N-Acetylornithine + 2-Oxoglutarate <=> N-Acetyl-L-glutamate 5-semialdehyde + L-Glutamate (R02283, EC 2.6.1.11). Catalysed by acetylornithine/N-succinyldiaminopimelate aminotransferase: argD_1 (Q31a_27540).
(5) N-Acetylornithine => L-Ornithine. N-Acetylornithine + H2O <=> Acetate + L-Ornithine (R00669, EC 3.5.1.16). Catalysed by acetylornithine deacetylase: argE (Q31a_08910). Alternatively: N-Acetylornithine + L-Glutamate <=> L-Ornithine + N-Acetyl-L-glutamate (R02282, EC 2.3.1.35). Catalysed by glutamate N-acetyltransferase / amino-acid N-acetyltransferase: argJ.

## Glycolysis, core module involving three-carbon compounds (module M00002, complete in this genome)
(1) Glycerone phosphate <=> D-Glyceraldehyde 3-phosphate. D-Glyceraldehyde 3-phosphate <=> Glycerone phosphate (R01015, EC 5.3.1.1). Catalysed by triosephosphate isomerase (TIM): Q31a_09580.
(2) D-Glyceraldehyde 3-phosphate <=> 3-Phospho-D-glyceroyl phosphate. D-Glyceraldehyde 3-phosphate + Orthophosphate + NAD+ <=> 3-Phospho-D-glyceroyl phosphate + NADH + H+ (R01061, EC 1.2.1.12). Catalysed by glyceraldehyde 3-phosphate dehydrogenase (phosphorylating): gapA (Q31a_00200).
(3) 3-Phospho-D-glyceroyl phosphate <=> 3-Phospho-D-glycerate. ATP + 3-Phospho-D-glycerate <=> ADP + 3-Phospho-D-glyceroyl phosphate (R01512, EC 2.7.2.3). Catalysed by phosphoglycerate kinase: pgk (Q31a_45680).
(4) 3-Phospho-D-glycerate <=> 2-Phospho-D-glycerate. 2-Phospho-D-glycerate <=> 3-Phospho-D-glycerate (R01518, EC 5.4.2.11, 5.4.2.12). Catalysed by 2,3-bisphosphoglycerate-dependent phosphoglycerate mutase: pspA_1 (Q31a_01390), gpmA (Q31a_19420); 2,3-bisphosphoglycerate-independent phosphoglycerate mutase: Q31a_26570, Q31a_63030.
(5) 2-Phospho-D-glycerate <=> Phosphoenolpyruvate. 2-Phospho-D-glycerate <=> Phosphoenolpyruvate + H2O (R00658, EC 4.2.1.11). Catalysed by enolase 1/2/3: eno (Q31a_49660).
(6) Phosphoenolpyruvate => Pyruvate. ATP + Pyruvate <=> ADP + Phosphoenolpyruvate (R00200, EC 2.7.1.40). Catalysed by pyruvate kinase: pyk (Q31a_61710).

## Pentose phosphate pathway, non-oxidative phase, fructose-6P => ribose-5P (module M00007, complete in this genome)
(1) D-Fructose 6-phosphate + D-Glyceraldehyde 3-phosphate <=> D-Erythrose 4-phosphate + D-Xylulose 5-phosphate (R01067, EC 2.2.1.1). Catalysed by transketolase: tkt (Q31a_36870).
(2) D-Erythrose 4-phosphate + D-Fructose 6-phosphate <=> Sedoheptulose 7-phosphate + D-Glyceraldehyde 3-phosphate. Sedoheptulose 7-phosphate + D-Glyceraldehyde 3-phosphate <=> D-Erythrose 4-phosphate + D-Fructose 6-phosphate (R08575, EC 2.2.1.2). Catalysed by transaldolase: tal (Q31a_54700).
(3) Sedoheptulose 7-phosphate + D-Glyceraldehyde 3-phosphate <=> D-Ribose 5-phosphate + D-Xylulose 5-phosphate (R01641, EC 2.2.1.1). Catalysed by transketolase: tkt.
(4) D-Xylulose 5-phosphate <=> D-Ribulose 5-phosphate. D-Ribulose 5-phosphate <=> D-Xylulose 5-phosphate (R01529, EC 5.1.3.1). Catalysed by ribulose-phosphate 3-epimerase: rpe (Q31a_22320).
(5) D-Ribulose 5-phosphate <=> D-Ribose 5-phosphate. D-Ribose 5-phosphate <=> D-Ribulose 5-phosphate (R01056, EC 5.3.1.6). Catalysed by ribose 5-phosphate isomerase B: rpiB_1 (Q31a_27520), rpiB_2 (Q31a_40140).

## Serine biosynthesis, glycerate-3P => serine (module M00020, complete in this genome)
(1) 3-Phospho-D-glycerate <=> 3-Phosphonooxypyruvate. 3-Phospho-D-glycerate + NAD+ <=> 3-Phosphonooxypyruvate + NADH + H+ (R01513, EC 1.1.1.95). Catalysed by D-3-phosphoglycerate dehydrogenase / 2-oxoglutarate reductase: serA (Q31a_58570).
(2) 3-Phosphonooxypyruvate <=> O-Phospho-L-serine. O-Phospho-L-serine + 2-Oxoglutarate <=> 3-Phosphonooxypyruvate + L-Glutamate (R04173, EC 2.6.1.52). Catalysed by phosphoserine aminotransferase: serC (Q31a_58560).
(3) O-Phospho-L-serine => L-Serine. O-Phospho-L-serine + H2O <=> L-Serine + Orthophosphate (R00582, EC 3.1.3.3). Catalysed by phosphoserine phosphatase: serB (Q31a_10240).

## Citrate cycle, first carbon oxidation, oxaloacetate => 2-oxoglutarate (module M00010, complete in this genome)
(1) Oxaloacetate + Acetyl-CoA => Citrate. Citrate + CoA <=> Acetyl-CoA + H2O + Oxaloacetate (R00351, EC 2.3.3.1). Catalysed by citrate synthase: gltA2 (Q31a_30190).
(2) Citrate => Isocitrate. Citrate <=> cis-Aconitate + H2O (R01325, EC 4.2.1.3). Catalysed by aconitate hydratase: acoA (Q31a_60740). Then: Isocitrate <=> cis-Aconitate + H2O (R01900, EC 4.2.1.3). Catalysed by aconitate hydratase: acoA. Alternatively: Citrate <=> Isocitrate (R01324, EC 4.2.1.3). Catalysed by aconitate hydratase: acoA.
(3) Isocitrate => 2-Oxoglutarate. Isocitrate + NADP+ <=> Oxalosuccinate + NADPH + H+ (R01899, EC 1.1.1.42). Catalysed by isocitrate dehydrogenase: icd (Q31a_46530). Then: Oxalosuccinate <=> 2-Oxoglutarate + CO2 (R00268, EC 1.1.1.42). Catalysed by isocitrate dehydrogenase: icd. Alternatively: Isocitrate + NADP+ <=> 2-Oxoglutarate + CO2 + NADPH + H+ (R00267, EC 1.1.1.42). Catalysed by isocitrate dehydrogenase: icd.

## Proline biosynthesis, glutamate => proline (module M00015, complete in this genome)
(1) L-Glutamate => L-Glutamyl 5-phosphate. ATP + L-Glutamate <=> ADP + L-Glutamyl 5-phosphate (R00239, EC 2.7.2.11). Catalysed by glutamate 5-kinase: proB (Q31a_11050).
(2) L-Glutamyl 5-phosphate => L-Glutamate 5-semialdehyde. L-Glutamate 5-semialdehyde + Orthophosphate + NADP+ <=> L-Glutamyl 5-phosphate + NADPH + H+ (R03313, EC 1.2.1.41). Catalysed by glutamate-5-semialdehyde dehydrogenase: proA (Q31a_13480).
(3) L-Glutamate 5-semialdehyde => (S)-1-Pyrroline-5-carboxylate. L-Glutamate 5-semialdehyde <=> (S)-1-Pyrroline-5-carboxylate + H2O (R03314). Non-enzymatic.
(4) (S)-1-Pyrroline-5-carboxylate => L-Proline. L-Proline + NADP+ <=> (S)-1-Pyrroline-5-carboxylate + NADPH + H+ (R01251, EC 1.5.1.2). Catalysed by pyrroline-5-carboxylate reductase: proC (Q31a_31830).

## Arginine biosynthesis, ornithine => arginine (module M00844, complete in this genome)
(1) Carbamoyl phosphate + L-Ornithine => L-Citrulline. Carbamoyl phosphate + L-Ornithine <=> Orthophosphate + L-Citrulline (R01398, EC 2.1.3.3). Catalysed by ornithine carbamoyltransferase: argF (Q31a_27530).
(2) L-Citrulline + L-Aspartate => N-(L-Arginino)succinate. ATP + L-Citrulline + L-Aspartate <=> AMP + Diphosphate + N-(L-Arginino)succinate (R01954, EC 6.3.4.5). Catalysed by argininosuccinate synthase: argG (Q31a_56710).
(3) N-(L-Arginino)succinate => L-Arginine + Fumarate. N-(L-Arginino)succinate <=> Fumarate + L-Arginine (R01086, EC 4.3.2.1). Catalysed by argininosuccinate lyase: Q31a_63560.

## Cysteine biosynthesis, serine => cysteine (module M00021, complete in this genome)
(1) L-Serine => O-Acetyl-L-serine. L-Serine + Acetyl-CoA <=> O-Acetyl-L-serine + CoA (R00586, EC 2.3.1.30). Catalysed by serine O-acetyltransferase: cysE (Q31a_06960).
(2) O-Acetyl-L-serine + Hydrogen sulfide => L-Cysteine. O-Acetyl-L-serine + Hydrogen sulfide <=> L-Cysteine + Acetate (R00897, EC 2.5.1.47). Catalysed by cysteine synthase: cysK1 (Q31a_09680).

## Histidine biosynthesis, PRPP => histidine (module M00026, partly present)
(1) 5-Phospho-alpha-D-ribose 1-diphosphate => 1-(5-Phospho-D-ribosyl)-ATP. 1-(5-Phospho-D-ribosyl)-ATP + Diphosphate <=> ATP + 5-Phospho-alpha-D-ribose 1-diphosphate (R01071, EC 2.4.2.17). Catalysed by ATP phosphoribosyltransferase: hisG (Q31a_31410).
(2) 1-(5-Phospho-D-ribosyl)-ATP => Phosphoribosyl-AMP. 1-(5-Phospho-D-ribosyl)-ATP + H2O <=> Phosphoribosyl-AMP + Diphosphate (R04035, EC 3.6.1.31). Catalysed by phosphoribosyl-ATP pyrophosphohydrolase: hisE (Q31a_31400), Q31a_54590.
(3) Phosphoribosyl-AMP => 5-(5-Phospho-D-ribosylaminoformimino)-1-(5-phosphoribosyl)-imidazole-4-carboxamide. Reaction R04037. No gene is listed for this step.
(4) 5-(5-Phospho-D-ribosylaminoformimino)-1-(5-phosphoribosyl)-imidazole-4-carboxamide <=> N-(5'-Phospho-D-1'-ribulosylformimino)-5-amino-1-(5''-phospho-D-ribosyl)-4-imidazolecarboxamide (R04640, EC 5.3.1.16). Catalysed by phosphoribosylformimino-5-aminoimidazole carboxamide ribotide isomerase: hisA (Q31a_10120).
(5) N-(5'-Phospho-D-1'-ribulosylformimino)-5-amino-1-(5''-phospho-D-ribosyl)-4-imidazolecarboxamide => D-erythro-1-(Imidazol-4-yl)glycerol 3-phosphate. N-(5'-Phospho-D-1'-ribulosylformimino)-5-amino-1-(5''-phospho-D-ribosyl)-4-imidazolecarboxamide + L-Glutamine <=> D-erythro-1-(Imidazol-4-yl)glycerol 3-phosphate + 1-(5'-Phosphoribosyl)-5-amino-4-imidazolecarboxamide + L-Glutamate (R04558, EC 4.3.2.10). Catalysed by imidazole glycerol-phosphate synthase subunit HisF: hisF (Q31a_09400); imidazole glycerol-phosphate synthase subunit HisH: hisH1 (Q31a_10860).
(6) D-erythro-1-(Imidazol-4-yl)glycerol 3-phosphate => 3-(Imidazol-4-yl)-2-oxopropyl phosphate. D-erythro-1-(Imidazol-4-yl)glycerol 3-phosphate <=> 3-(Imidazol-4-yl)-2-oxopropyl phosphate + H2O (R03457, EC 4.2.1.19). Catalysed by imidazoleglycerol-phosphate dehydratase: hisB (Q31a_64170).
(7) 3-(Imidazol-4-yl)-2-oxopropyl phosphate => L-Histidinol phosphate. L-Histidinol phosphate + 2-Oxoglutarate <=> 3-(Imidazol-4-yl)-2-oxopropyl phosphate + L-Glutamate (R03243, EC 2.6.1.9). Catalysed by histidinol-phosphate aminotransferase: hisC (Q31a_64160).
(8) L-Histidinol phosphate => L-Histidinol. L-Histidinol phosphate + H2O <=> L-Histidinol + Orthophosphate (R03013, EC 3.1.3.15). Catalysed by histidinol-phosphatase: hisN (Q31a_60940).
(9) L-Histidinol => L-Histidinal. L-Histidinol + NAD+ <=> L-Histidinal + NADH + H+ (R03012, EC 1.1.1.23). Catalysed by histidinol dehydrogenase: hisD (Q31a_64150).
(10) L-Histidinal => L-Histidine. L-Histidinal + H2O + NAD+ <=> L-Histidine + NADH + H+ (R01163, EC 1.1.1.23). Catalysed by histidinol dehydrogenase: hisD.

## Methionine biosynthesis, aspartate => homoserine => methionine (module M00017, partly present)
(1) L-Aspartate => 4-Phospho-L-aspartate. Reaction R00480 (lysC), as in step 1 of module M00527.
(2) 4-Phospho-L-aspartate => L-Aspartate 4-semialdehyde. Reaction R02291 (asd), as in step 2 of module M00527.
(3) L-Aspartate 4-semialdehyde => L-Homoserine. L-Homoserine + NAD+ <=> L-Aspartate 4-semialdehyde + NADH + H+ (R01773, EC 1.1.1.3). Catalysed by homoserine dehydrogenase: hom (Q31a_26580). Alternatively: L-Homoserine + NADP+ <=> L-Aspartate 4-semialdehyde + NADPH + H+ (R01775, EC 1.1.1.3). Catalysed by homoserine dehydrogenase: hom.
(4) L-Homoserine => O-Succinyl-L-homoserine. Succinyl-CoA + L-Homoserine <=> CoA + O-Succinyl-L-homoserine (R01777, EC 2.3.1.46). Catalysed by homoserine O-acetyltransferase/O-succinyltransferase: metX (Q31a_03680).
(5) O-Succinyl-L-homoserine => L-Cystathionine. O-Succinyl-L-homoserine + L-Cysteine <=> L-Cystathionine + Succinate (R03260, EC 2.5.1.48). Catalysed by cystathionine gamma-synthase: metC_2 (Q31a_02090).
(6) From the product of step 3: L-Homoserine => O-Phospho-L-homoserine. Reaction R01771. No gene is listed for this step.
(7) O-Phospho-L-homoserine => L-Cystathionine. Reaction R13363. No gene is listed for this step.
(8) L-Cystathionine => L-Homocysteine. Reaction R01286. No gene is listed for this step.
(9) L-Homocysteine => L-Methionine. 5-Methyltetrahydrofolate + L-Homocysteine <=> Tetrahydrofolate + L-Methionine (R00946, EC 2.1.1.13). Catalysed by 5-methyltetrahydrofolate--homocysteine methyltransferase: metH (Q31a_58970).

## Phenylalanine biosynthesis, chorismate => phenylpyruvate => phenylalanine (module M00024, partly present)
(1) Chorismate <=> Prephenate (R01715, EC 5.4.99.5). Catalysed by chorismate mutase: aroH_2 (Q31a_33220); chorismate mutase / prephenate dehydratase: pheA (Q31a_49700).
(2) Prephenate => Phenylpyruvate. Prephenate <=> Phenylpyruvate + H2O + CO2 (R01373, EC 4.2.1.51). Catalysed by chorismate mutase / prephenate dehydratase: pheA.
(3) Phenylpyruvate => L-Phenylalanine. L-Phenylalanine + 2-Oxoglutarate <=> Phenylpyruvate + L-Glutamate (R00694, EC 2.6.1.1, 2.6.1.9). Catalysed by aspartate aminotransferase: aspC_1 (Q31a_22500); histidinol-phosphate aminotransferase: hisC.

## Formaldehyde assimilation, ribulose monophosphate pathway (module M00345, partly present)
(1) D-Ribulose 5-phosphate + Formaldehyde <=> D-arabino-Hex-3-ulose 6-phosphate (R05338, EC 4.1.2.43). Catalysed by 3-hexulose-6-phosphate synthase: rmpA (Q31a_23230).
(2) D-arabino-Hex-3-ulose 6-phosphate <=> D-Fructose 6-phosphate. Reaction R05339. No gene is listed for this step.
(3) D-Fructose 6-phosphate <=> D-Fructose 1,6-bisphosphate. ATP + D-Fructose 6-phosphate <=> ADP + D-Fructose 1,6-bisphosphate (R00756, EC 2.7.1.11). Catalysed by ATP-dependent phosphofructokinase / diphosphate-dependent phosphofructokinase: pfp_1 (Q31a_12520).
(4) D-Fructose 1,6-bisphosphate <=> D-Glyceraldehyde 3-phosphate. D-Fructose 1,6-bisphosphate <=> Glycerone phosphate + D-Glyceraldehyde 3-phosphate (R01068, EC 4.1.2.13). Catalysed by fructose-bisphosphate aldolase, class II: fda (Q31a_25590).

## Isoleucine biosynthesis, pyruvate => 2-oxobutanoate (module M00535, partly present)
(1) Pyruvate => (R)-2-Methylmalate. Reaction R07399. No gene is listed for this step.
(2) (R)-2-Methylmalate => 2-Methylmaleate. (R)-2-Methylmalate <=> 2-Methylmaleate + H2O (R03896, EC 4.2.1.35). Catalysed by 3-isopropylmalate/(R)-2-methylmalate dehydratase large subunit: leuC (Q31a_07110); 3-isopropylmalate/(R)-2-methylmalate dehydratase small subunit: leuD (Q31a_07100).
(3) 2-Methylmaleate => D-erythro-3-Methylmalate. 2-Methylmaleate + H2O <=> D-erythro-3-Methylmalate (R03898, EC 4.2.1.35). Catalysed by 3-isopropylmalate/(R)-2-methylmalate dehydratase large subunit: leuC; 3-isopropylmalate/(R)-2-methylmalate dehydratase small subunit: leuD.
(4) D-erythro-3-Methylmalate => 2-Oxobutanoate. 2-Oxobutanoate + CO2 + NADH + H+ <=> D-erythro-3-Methylmalate + NAD+ (R00994, EC 1.1.1.85). Catalysed by 3-isopropylmalate dehydrogenase: leuB (Q31a_21380), ttuC' (Q31a_38380).

## Further reactions
  N-Succinyl-2-L-amino-6-oxoheptanedioate => N-Succinyl-LL-2,6-diaminoheptanedioate. N-Succinyl-LL-2,6-diaminoheptanedioate + 2-Oxoglutarate <=> N-Succinyl-2-L-amino-6-oxoheptanedioate + L-Glutamate (R04475, EC 2.6.1.17). Catalysed by acetylornithine/N-succinyldiaminopimelate aminotransferase: argD_1.
  N-Acetyl-L-citrulline => L-Citrulline. N-Acetyl-L-citrulline + H2O <=> Acetate + L-Citrulline (R09107, EC 3.5.1.16). Catalysed by acetylornithine deacetylase: argE.
  L-Threonine => 2-Oxobutanoate. L-Threonine <=> 2-Oxobutanoate + Ammonia (R00996, EC 4.3.1.19). Catalysed by threonine dehydratase: ilvA (Q31a_05790).
  L-Methionine => S-Adenosyl-L-methionine. Orthophosphate + Diphosphate + S-Adenosyl-L-methionine <=> ATP + L-Methionine + H2O (R00177, EC 2.5.1.6). Catalysed by S-adenosylmethionine synthetase: metK (Q31a_02370).
  O-Phospho-L-homoserine => L-Threonine. O-Phospho-L-homoserine + H2O <=> L-Threonine + Orthophosphate (R01466, EC 4.2.3.1). Catalysed by threonine synthase: thrC (Q31a_60970).
  3-(4-Hydroxyphenyl)pyruvate => L-Tyrosine. L-Tyrosine + 2-Oxoglutarate <=> 3-(4-Hydroxyphenyl)pyruvate + L-Glutamate (R00734, EC 2.6.1.1, 2.6.1.9). Catalysed by aspartate aminotransferase: aspC_1; histidinol-phosphate aminotransferase: hisC.
  L-Arogenate => L-Phenylalanine. L-Arogenate <=> L-Phenylalanine + H2O + CO2 (R00691, EC 4.2.1.51). Catalysed by chorismate mutase / prephenate dehydratase: pheA.
  D-Ribose 5-phosphate => 5-Phospho-alpha-D-ribose 1-diphosphate. ATP + D-Ribose 5-phosphate <=> AMP + 5-Phospho-alpha-D-ribose 1-diphosphate (R01049, EC 2.7.6.1). Catalysed by ribose-phosphate pyrophosphokinase: prs (Q31a_50850).
  Pyruvate => Oxaloacetate. ATP + Pyruvate + HCO3- <=> ADP + Orthophosphate + Oxaloacetate (R00344, EC 6.4.1.1). Catalysed by pyruvate carboxylase: cfiB (Q31a_05540).
  3-Methyl-2-oxobutanoic acid => alpha-Isopropylmalate. alpha-Isopropylmalate + CoA <=> Acetyl-CoA + 3-Methyl-2-oxobutanoic acid + H2O (R01213, EC 2.3.3.13). Catalysed by 2-isopropylmalate synthase: leuA_1 (Q31a_30750), leuA_2 (Q31a_61690).
  alpha-Isopropylmalate => (2R,3S)-3-Isopropylmalate. (2R,3S)-3-Isopropylmalate <=> alpha-Isopropylmalate (R10170, EC 4.2.1.33). Catalysed by 3-isopropylmalate/(R)-2-methylmalate dehydratase large subunit: leuC; 3-isopropylmalate/(R)-2-methylmalate dehydratase small subunit: leuD.
  (2R,3S)-3-Isopropylmalate => 4-Methyl-2-oxopentanoate. (2R,3S)-3-Isopropylmalate + NAD+ <=> 4-Methyl-2-oxopentanoate + CO2 + NADH + H+ (R10052, EC 1.1.1.85). Catalysed by 3-isopropylmalate dehydrogenase: leuB, ttuC'.
  L-Aspartate <=> Oxaloacetate. L-Aspartate + 2-Oxoglutarate <=> Oxaloacetate + L-Glutamate (R00355, EC 2.6.1.1). Catalysed by aspartate aminotransferase: aspC_1.
  L-Aspartate => L-Asparagine. ATP + L-Aspartate + L-Glutamine + H2O <=> AMP + Diphosphate + L-Asparagine + L-Glutamate (R00578, EC 6.3.5.4). Catalysed by asparagine synthase (glutamine-hydrolysing): asnB_1 (Q31a_05710), asnH (Q31a_46770), Q31a_49350, asnB_2 (Q31a_51920).
  L-Glutamate => L-Glutamine. ATP + L-Glutamate + Ammonia <=> ADP + Orthophosphate + L-Glutamine (R00253, EC 6.3.1.2). Catalysed by glutamine synthetase: glnA (Q31a_33100), glnII (Q31a_60240).
  L-Glutamine => L-Glutamate. 2 L-Glutamate + NADP+ <=> L-Glutamine + 2-Oxoglutarate + NADPH + H+ (R00114, EC 1.4.1.13). Catalysed by glutamate synthase (NADPH) large chain: gltB_2 (Q31a_56120); glutamate synthase (NADPH) small chain: gltB_3 (Q31a_56130).
  Glycine <=> L-Serine. 5,10-Methylenetetrahydrofolate + Glycine + H2O <=> Tetrahydrofolate + L-Serine (R00945, EC 2.1.2.1). Catalysed by glycine hydroxymethyltransferase: glyA (Q31a_00290).
  L-Serine => Pyruvate. L-Serine <=> Pyruvate + Ammonia (R00220, EC 4.3.1.17, 4.3.1.19). Catalysed by L-serine dehydratase: tdcG (Q31a_54550); threonine dehydratase: ilvA.
  (S)-1-Pyrroline-5-carboxylate => L-Proline. L-Proline + NAD+ <=> (S)-1-Pyrroline-5-carboxylate + NADH + H+ (R01248, EC 1.5.1.2). Catalysed by pyrroline-5-carboxylate reductase: proC.
  O-Phospho-L-serine => L-Cysteine. O-Phospho-L-serine + Hydrogen sulfide <=> L-Cysteine + Orthophosphate (R07274, EC 2.5.1.47). Catalysed by cysteine synthase: cysK1.
  L-Histidinol => L-Histidine. L-Histidinol + 2 NAD+ + H2O <=> L-Histidine + 2 NADH + 2 H+ (R01158, EC 1.1.1.23). Catalysed by histidinol dehydrogenase: hisD.
  L-Leucine <=> 4-Methyl-2-oxopentanoate. L-Leucine + 2-Oxoglutarate <=> 4-Methyl-2-oxopentanoate + L-Glutamate (R01090, EC 2.6.1.42). Catalysed by branched-chain amino acid aminotransferase: ilvE_1, ilvE_2.

## Modules complete in this genome
  Lysine biosynthesis, DAP aminotransferase pathway, aspartate => lysine (M00527)
  Valine/isoleucine biosynthesis, pyruvate => valine / 2-oxobutanoate => isoleucine (M00019)
  Serine biosynthesis, glycerate-3P => serine (M00020)
  Cysteine biosynthesis, serine => cysteine (M00021)
  Shikimate pathway, phosphoenolpyruvate + erythrose-4P => chorismate (M00022)
  Tryptophan biosynthesis, chorismate => tryptophan (M00023)
  Ornithine biosynthesis, glutamate => ornithine (M00028)
  Citrate cycle, first carbon oxidation, oxaloacetate => 2-oxoglutarate (M00010)
  Glycolysis, core module involving three-carbon compounds (M00002)
  PRPP biosynthesis, ribose-5P => PRPP (M00005)
  Pentose phosphate pathway, non-oxidative phase, fructose-6P => ribose-5P (M00007)
  Proline biosynthesis, glutamate => proline (M00015)
  Isoleucine biosynthesis, threonine => 2-oxobutanoate => isoleucine (M00570)
  Leucine biosynthesis, 2-oxoisovalerate => 2-oxoisocaproate (M00432)
  Arginine biosynthesis, ornithine => arginine (M00844)
